A KEGG organism pathway
Organism: Thermaerobacter sp. PB12/4term (Prokaryotes > Bacteria > Clostridia > Thermaerobacter)
Genes are placed on KEGG's reference pathway by orthology. The organism may not use every step.

Reactions:
Catechol => 2-Hydroxymuconate semialdehyde. Catechol + Oxygen <=> 2-Hydroxymuconate semialdehyde (R00816, EC 1.13.11.2). Catalysed by catechol 2,3-dioxygenase: DYI95_001685.
3-Oxoadipyl-CoA => Succinyl-CoA + Acetyl-CoA. Succinyl-CoA + Acetyl-CoA <=> CoA + 3-Oxoadipyl-CoA (R00829, EC 2.3.1.16). Catalysed by acetyl-CoA acyltransferase: DYI95_001730, DYI95_004475.
3-Hydroxypimeloyl-CoA => 3-Oxopimeloyl-CoA. 3-Hydroxypimeloyl-CoA + NAD+ <=> 3-Oxopimeloyl-CoA + NADH + H+ (R05305, EC 1.1.1.35). Catalysed by 3-hydroxyacyl-CoA dehydrogenase: DYI95_004470.
3-Oxopimeloyl-CoA => Glutaryl-CoA. 3-Oxopimeloyl-CoA + CoA <=> Glutaryl-CoA + Acetyl-CoA (R05586, EC 2.3.1.16). Catalysed by acetyl-CoA acyltransferase: DYI95_001730, DYI95_004475.
Glutaryl-CoA => Crotonoyl-CoA. Glutaryl-CoA + Electron-transferring flavoprotein <=> Crotonoyl-CoA + Reduced electron-transferring flavoprotein + CO2 (R02488, EC 1.3.8.6). Catalysed by glutaryl-CoA dehydrogenase: DYI95_003610.
Crotonoyl-CoA => (S)-3-Hydroxybutanoyl-CoA. (S)-3-Hydroxybutanoyl-CoA <=> Crotonoyl-CoA + H2O (R03026, EC 4.2.1.17). Catalysed by enoyl-CoA hydratase: DYI95_007015.
(S)-3-Hydroxybutanoyl-CoA => Acetoacetyl-CoA. (S)-3-Hydroxybutanoyl-CoA + NADP+ <=> Acetoacetyl-CoA + NADPH + H+ (R01976, EC 1.1.1.157). Catalysed by 3-hydroxybutyryl-CoA dehydrogenase: DYI95_010620.
Acetoacetyl-CoA => Acetyl-CoA. 2 Acetyl-CoA <=> CoA + Acetoacetyl-CoA (R00238, EC 2.3.1.16, 2.3.1.9). Catalysed by acetyl-CoA C-acetyltransferase: DYI95_009140, DYI95_001205; acetyl-CoA acyltransferase: DYI95_001730, DYI95_004475.
3-Sulfocatechol => 2-Hydroxymuconate. 3-Sulfocatechol + Oxygen + H2O <=> 2-Hydroxymuconate + Sulfite (R07795, EC 1.13.11.2). Catalysed by catechol 2,3-dioxygenase: DYI95_001685.

This pathway is Benzoate degradation - Thermaerobacter sp. PB12/4term.
KEGG pathway thep00362
Class: Metabolism > Xenobiotics biodegradation and metabolism
